Arnold2014_fum2_Cold_Loopless_100220 (HAHerrmann/FluxSamplingCol0Fum2): import
Organism: Arabidopsis thaliana
8 reactions.

1. Import Pi (Im_Pi)
   3 H2O, water [cytosol] + 3 ATP [cytosol] -> 3 Orthophosphate [cytosol] + Orthophosphate [chloroplast] + 2 H+, proton [chloroplast] + 3 ADP [cytosol] Closed in the default model.

2. Import NO3 (Im_NO3)
   2 H2O, water + 2 ATP -> Nitrate + 2 ADP + 2 H+, proton + 2 Orthophosphate  (cytosol)

3. Import SO4 (Im_SO4)
   3 H2O, water + 3 ATP -> 3 Orthophosphate + Sulfate + 3 ADP + 3 H+, proton  (cytosol)

Boundary reactions, chloroplast, leaves the system: Photon.

Boundary reactions, cytosol, leaves the system: CO2, carbon dioxide; H2O, water; Ammonia.

Boundary reactions, cytosol, closed by default: Hydrogen sulfide.